One subsystem of AGORA2 Staphylococcus aureus subsp aureus MRSA177, a genome-scale metabolic model of Staphylococcus aureus subsp aureus MRSA177, version 2.01: 3 reactions and 5 genes.

1. prephenate dehydrogenase, EC 1.3.1.12
   NAD+ + Prephenate => 3-(4-hydroxyphenyl)pyruvate + CO2 + NADH  (cytosol)
   Genes: 754026.3.669_15.peg

2. Tyrosine Transaminase, EC 2.6.1.1, 2.6.1.5, 2.6.1.57, 2.6.1.9
   2-Oxoglutarate + L-tyrosine <=> 3-(4-hydroxyphenyl)pyruvate + L-glutamate  (cytosol)
   Genes: 754026.3.2044_21.peg or 754026.3.2278_21.peg or 754026.3.2577_17.peg

3. PrephenateNADP+ oxidoreductase(decarboxylating), EC 1.3.1.13
   NADP+ + Prephenate => 3-(4-hydroxyphenyl)pyruvate + CO2 + NADPH  (cytosol)
   Genes: HMPREF9529_RS07520

Subsystem: Tyrosine metabolism